adenine and adenosine salvage I in Faecalibacterium taiwanense
Subsystem of faecalibacterium_taiwanense (brovolia/bacmodel), a genome-scale metabolic model of Faecalibacterium taiwanense. It holds 15 reactions and 4 genes.

reaction | equation | compartment | EC | gene rule | PMID
Adenosine:phosphate alpha-D-ribosyltransferase | Phosphate + Adenosine <=> Adenine + Ribose 1-phosphate | cytosol | 2.4.2.1 | scaffold2_size492260_137 or scaffold2_size492260_248 | -
AMP:diphosphate phospho-D-ribosyltransferase | PRPP + Adenine => PPi + H+ + AMP | cytosol | 2.4.2.8 | scaffold2_size492260_233 | -
Deoxyadenosine:orthophosphate ribosyltransferase | Phosphate + Deoxyadenosine <=> Adenine + deoxyribose-1-phosphate | cytosol | 2.4.2.1 | scaffold2_size492260_137 or scaffold2_size492260_248 | -
Deoxyguanosine:orthophosphate ribosyltransferase | Phosphate + Deoxyguanosine <=> Guanine + deoxyribose-1-phosphate | cytosol | 2.4.2.2, 2.4.2.4 | scaffold2_size492260_137 or scaffold2_size492260_248 or scaffold2_size492260_254 | -
GMP:diphosphate 5-phospho-alpha-D-ribosyltransferase | PRPP + Guanine => PPi + H+ + GMP | cytosol | 2.4.2.22 | scaffold2_size492260_233 | -
guanosine:phosphate alpha-D-ribosyltransferase | Phosphate + Guanosine <=> Ribose 1-phosphate + Guanine | cytosol | 2.4.2.1 | scaffold2_size492260_137 or scaffold2_size492260_248 | -
inosine:phosphate alpha-D-ribosyltransferase | Phosphate + Inosine <=> Ribose 1-phosphate + HYXN | cytosol | 2.4.2.1 | scaffold2_size492260_137 or scaffold2_size492260_248 | -
Deoxyinosine:orthophosphate ribosyltransferase | Phosphate + Deoxyinosine <=> HYXN + deoxyribose-1-phosphate | cytosol | 2.4.2.2, 2.4.2.4 | scaffold2_size492260_137 or scaffold2_size492260_248 or scaffold2_size492260_254 | -
deoxyuridine:orthophosphate 2-deoxy-D-ribosyltransferase | Phosphate + Deoxyuridine <=> Uracil + deoxyribose-1-phosphate | cytosol | 2.4.2.2, 2.4.2.4 | scaffold2_size492260_137 or scaffold2_size492260_248 or scaffold2_size492260_254 | -
purine-nucleoside:phosphate ribosyltransferase | Phosphate + Nebularine <=> Ribose 1-phosphate + Purine | cytosol | 2.4.2.1 | scaffold2_size492260_137 or scaffold2_size492260_248 | -
N-Ribosylnicotinamide:orthophosphate ribosyltransferase | Phosphate + N-Ribosylnicotinamide => H+ + Ribose 1-phosphate + Nicotinamide | cytosol | 2.4.2.1 | scaffold2_size492260_137 or scaffold2_size492260_248 | -
Nicotinate D-ribonucleoside:orthophosphate ribosyltransferase | Phosphate + Nicotinate D-ribonucleoside => H+ + Ribose 1-phosphate + Niacin | cytosol | 2.4.2.1 | scaffold2_size492260_137 or scaffold2_size492260_248 | -
Xanthosine:orthophosphate ribosyltransferase | Phosphate + Xanthosine => Ribose 1-phosphate + XAN | cytosol | 2.4.2.1 | scaffold2_size492260_137 or scaffold2_size492260_248 | -
1-(5'-Phosphoribosyl)-5-amino-4-imidazolecarboxamide:pyrophosphate phosphoribosyltransferase | PRPP + 5-Amino-4-imidazolecarboxyamide => PPi + H+ + AICAR | cytosol | 2.4.2.7 | - | -
adenine phosphoribosyltransferase | PPi + H+ + AICAR <=> PRPP + C04051 | cytosol | 2.4.2.7 | - | -

Genes: scaffold2_size492260_233, scaffold2_size492260_137, scaffold2_size492260_248, scaffold2_size492260_254